AGORA2 Acinetobacter baumannii ABNIH26: Reactions with no subsystem
Organism: Acinetobacter baumannii ABNIH26
19 reactions and 6 genes.

reaction | equation | compartment | EC | gene rule | PMID
ATP synthase (four protons for one ATP), periplasmatic | ADP [cytosol] + 4 H+ [periplasm] + phosphate [cytosol] → ATP [cytosol] + H2O [cytosol] + 3 H+ [cytosol] | several | - | - | -
cytochrome oxidase bd (ubiquinol-8: 2 protons), periplasmatic | 2 H+ [cytosol] + 0.5 O2 [cytosol] + Ubiquinol-8 [cytosol] → H2O [cytosol] + 2 H+ [periplasm] + Ubiquinone-8 [cytosol] | several | - | - | -
FMNH2-dependent monooxygenase | Reduced FMN + Isethionic acid + O2 → FMN + glycolaldehyde + H2O + H+ + Sulfite | cytosol | 1.14.14.5 | ABNIH26_RS20250 | -
FMNH2-dependent monooxygenase (methanesulfonate) | Reduced FMN + methanesulfonate + O2 → formaldehyde + FMN + H2O + H+ + Sulfite | cytosol | 1.14.14.34, 1.14.14.5, 1.14.14. | ABNIH26_RS20250 | -
FMNH2-dependent monooxygenase (ethanesulfonate) | ethanesulfonate + Reduced FMN + O2 → Acetaldehyde + FMN + H2O + H+ + Sulfite | cytosol | - | ABNIH26_RS20250 | -
FMNH2-dependent monooxygenase (butanesulfonate) | butanesulfonate + Reduced FMN + O2 → Butanal + FMN + H2O + H+ + Sulfite | cytosol | 1.14.14.5 | ABNIH26_RS20250 | -
FMN-dependent monooxygenase (hexanesulfonate) | Reduced FMN + hexanesulfonate + O2 → FMN + H2O + H+ + hexanal + Sulfite | cytosol | - | ABNIH26_RS20250 | -
FMNH2-dependent monooxygenase (sulfoacetate) | Reduced FMN + O2 + sulfoacetate → FMN + glyoxylate + H2O + H+ + Sulfite | cytosol | - | ABNIH26_RS20250 | -
ferredoxin oxidoreductase | Reduced ferredoxin + NADP+ ⇌ Oxidized ferredoxin + H+ + NADPH | cytosol | 1.18.1.2 | ABNIH26_RS30605 or ABNIH26_RS34490 | -
hydrogenase (ubiquinone-8: 2 protons), periplasmatic | Hydrogen [cytosol] + 2 H+ [cytosol] + Ubiquinone-8 [cytosol] → 2 H+ [periplasm] + Ubiquinol-8 [cytosol] | several | - | - | -
NADH dehydrogenase (ubiquinone-8 ) | H+ + NADH + Ubiquinone-8 → NAD+ + Ubiquinol-8 | cytosol | 1.6.5.3 | ABNIH26_RS33235 | -
NADH dehydrogenase (ubiquinone-8 & 3.5 protons), periplasmatic | 4.5 H+ [cytosol] + NADH [cytosol] + Ubiquinone-8 [cytosol] → 3.5 H+ [periplasm] + NAD+ [cytosol] + Ubiquinol-8 [cytosol] | several | - | - | -
NADH dehydrogenase (demethylmenaquinone-8 & 0 protons) | 2-Demethylmenaquinone 8 + H+ + NADH → 2-Demethylmenaquinol 8 + NAD+ | cytosol | 1.6.5.3 | ABNIH26_RS33235 | -
nitrite Reductase (NADH) | 5 H+ + 3 NADH + Nitrite → 2 H2O + 3 NAD+ + Ammonium | cytosol | 1.7.1.15 | 1224166.3.882_49.peg or 1224166.3.883_49.peg | -
Nitrite reductase (NADP) | 5 H+ + 3 NADPH + Nitrite → 2 H2O + 3 NADP+ + Ammonium | cytosol | 1.7.1.4 | 1224166.3.882_49.peg or 1224166.3.883_49.peg | -
Cytochrome oxidase, proton pump (Menaquinol), periplasmatic | 4 H+ [cytosol] + Menaquinol 8 [cytosol] + 0.5 O2 [cytosol] → H2O [cytosol] + 4 H+ [periplasm] + Menaquinone 8 [cytosol] | several | - | - | -
NADH dehydrogenase (menaquinone-8 & 0 protons) | H+ + Menaquinone 8 + NADH → Menaquinol 8 + NAD+ | cytosol | 1.6.5.3 | ABNIH26_RS33235 | -
cytochrome oxidase bd (menaquinol-8: 2 protons), periplasmatic | 2 H+ [cytosol] + Menaquinol 8 [cytosol] + 0.5 O2 [cytosol] → H2O [cytosol] + 2 H+ [periplasm] + Menaquinone 8 [cytosol] | several | - | - | -
bio1 | 0.0030965 10-Formyltetrahydrofolate + 0.0030965 2-Demethylmenaquinone 8 + 0.0030965 5-Methyltetrahydrofolate + 0.0030965 acyl carrier protein + 0.025011 Peptidoglycan polymer (n subunits) + 0.0030965 Adenosylcobalamin + 0.42793 L-alanine + 0.0030965 S-Adenosyl-L-methionine + 0.2467 L-arginine + 0.20083 L-asparagine + 0.20083 L-aspartate + 40.1102 ATP + 0.0030965 calcium(2+) + 0.0030965 Chloride + 0.010648 cardiolipin (tetraoctadecanoyl, n-C18:0) + 0.010648 cardiolipin (14-methyl-hexadecanoyl, anteiso-C17) + 0.010648 cardiolipin (15-methyl-hexadecanoyl, iso-C17) + 0.0030965 CoA + 0.0030965 Co2+ + 0.025011 core oligosaccharide lipid A + 0.084104 CTP + 0.0030965 Cu2+ + 0.076147 L-cysteine + 0.019515 dATP + 0.01253 dCTP + 0.01253 dGTP + DNA replication + 0.02504 dTDP-L-rhamnose + 0.019515 dTTP + 0.0030965 FAD + 0.0030965 Fe2+ + 0.0030965 Fe3+ + 0.21909 L-glutamine + 0.21909 L-glutamate + 0.50987 Glycine + 0.0030965 Reduced glutathione + 0.13541 GTP + 35.5403 H2O + 0.079264 L-histidine + 0.2418 L-isoleucine + 0.0030965 potassium + 0.02504 KDO(2)-lipid IV(A) with laurate + 0.37539 L-leucine + 0.28544 L-lysine + 0.1278 L-methionine + 0.0030965 magnesium + 0.0030965 Mn2+ + 0.0030965 Menaquinone 8 + 0.0030965 NAD+ + 0.0030965 NADP+ + 0.010648 phosphatidylethanolamine (dioctadecanoyl, n-C18:0) + 0.010648 Phosphatidylethanolamine (14-methyl-hexadecanoyl, anteiso-C17) + 0.010648 Phosphatidylethanolamine (15-methyl-hexadecanoyl, iso-C17) + 0.010648 Phosphatidylglycerol (dioctadecanoyl, n-C18:0) + 0.010648 Phosphatidylglycerol (14-methyl-hexadecanoyl, anteiso-C17) + 0.010648 Phosphatidylglycerol (15-methyl-hexadecanoyl, iso-C17) + 0.15452 L-phenylalanine + 0.0030965 Protoheme + 0.18435 L-proline + Protein biosynthesis + 0.0030965 Putrescine + 0.0030965 Pyridoxal 5-phosphate + 0.0030965 Ubiquinone-8 + 0.0030965 Riboflavin + RNA transcription + 0.17946 L-serine + 0.0030965 Siroheme + 0.0030965 sulfate + 0.0030965 Spermidine + 0.0030965 5,6,7,8-Tetrahydrofolate + 0.0030965 Thiamine diphosphate + 0.21107 L-threonine + 0.047202 L-tryptophan + 0.12068 L-tyrosine + 0.025011 Undecaprenyl diphosphate + 0.090832 UTP + 0.35223 L-valine + 0.0030965 Zinc → 0.025011 Peptidoglycan polymer (n-1 subunits) + 40 ADP + 0.0030965 apoprotein + Produced biomass + 0.0030965 Cobinamide + 0.0030965 5,6-Dimethylbenzimidazole + 40 H+ + 39.9969 phosphate + 0.48461 Diphosphate | cytosol | - | - | -